. (ModelSEED/MicrobiomeNotebooks): Exchange and demand reactions
Organism: Desulfovibrio piger ATCC 29098
91 reactions.

Boundary reactions, extracellular, both ways: D-Mannose; Phosphate; Formate; Gly-Cys; H2; Fe-enterochlin; Mg; D-Lactate; Calomide; Cu2+; L-Methionine S-oxide; Sulfate; Ethanol; L-Leucine; tungstate; PAN; O2; Ala-Ala; L-Lysine; Glycerol; Uracil; PPi; K+; D-Glucose; Melibiose; Spermidine; GLUM; L-Alanine; L-Lactate; Fe2+; Phosphonate; L-Tryptophan; fe3; Maltose; Pyruvate; Methane; D-Alanine; Succinate; Pb; Glycine; Cd2+; L-Isoleucine; Heme; Sucrose; Enterobactin; Zn2+; Salicin; N-Acetyl-D-glucosamine; Hg2+; L-Valine; Cl-; Acetate; Fumarate; CO2; H2S; Citrate; L-Serine; L-Glutamate; Propionate; Ni2+; L-Homoserine; Putrescine; Dulcose; H+; Cys-Gly; L-Aspartate; Ursin; D-Methionine; H2S2O3; D-Fructose; Na+; Acetaldehyde; TRHL; H2O; Sulfite; L-Proline; Molybdate; Cbl; L-Threonine; Vitamin B12; NH3; D-Mannitol; L-Methionine; Vitamin B12r; Tetrathionate; L-methionine R-oxide.

Boundary reactions, cytosol, leaves the system: p-Cresol; S-Adenosyl-4-methylthio-2-oxobutanoate; 5'-Deoxyadenosine; Biomass; glycogen(n-1).